Gut microbiome atlas model msp_0096: Fatty acid elongation
Organism: Bacteroides sp. CAG:443 (metagenomic species pangenome msp_0096)
6 reactions.
The model file names no subsystems; reactions are grouped by the subsystem or pathway that their identifiers have in BiGG, VMH, KEGG or MetaCyc, so a group may be only a fragment of its pathway.

1. (S)-3-Hydroxydodecanoyl-CoA hydro-lyase (rxn02911), EC 4.2.1.17, 4.2.1.74
   (S)-3-Hydroxydodecanoyl-CoA ⇌ H2O + (2E)-Dodecenoyl-CoA  (cytosol)

2. (S)-3-Hydroxyhexadecanoyl-CoA hydro-lyase (rxn03240), EC 4.2.1.17, 4.2.1.74
   (S)-3-Hydroxyhexadecanoyl-CoA ⇌ H2O + (2E)-Hexadecenoyl-CoA  (cytosol)

3. (S)-3-Hydroxytetradecanoyl-CoA hydro-lyase (rxn03241), EC 4.2.1.17, 4.2.1.74
   (S)-3-Hydroxytetradecanoyl-CoA ⇌ H2O + (2E)-Tetradecenoyl-CoA  (cytosol)

4. (S)-Hydroxydecanoyl-CoA hydro-lyase (rxn03245), EC 4.2.1.17, 4.2.1.74
   (S)-Hydroxydecanoyl-CoA ⇌ H2O + (2E)-Decenoyl-CoA  (cytosol)

5. (S)-Hydroxyoctanoyl-CoA hydro-lyase (rxn03247), EC 4.2.1.17, 4.2.1.74
   (S)-Hydroxyoctanoyl-CoA ⇌ H2O + (2E)-Octenoyl-CoA  (cytosol)

6. (S)-Hydroxyhexanoyl-CoA hydro-lyase (rxn03250), EC 4.2.1.17, 4.2.1.74
   (S)-Hydroxyhexanoyl-CoA ⇌ H2O + (2E)-Hexenoyl-CoA  (cytosol)